Terpenoid backbone biosynthesis in Finegoldia magna
Subsystem of 1260.177 (emmamglass/PATHGENN), a genome-scale metabolic model of Finegoldia magna. It holds 13 reactions and 9 genes.
The model file names no subsystems; reactions are grouped by the subsystem or pathway that their identifiers have in BiGG, VMH, KEGG or MetaCyc, so a group may be only a fragment of its pathway.
The model names genes by KEGG entries, such as fma:FMG_0552. These are probably homologs, not this organism's own genes.

1. Cdp-Me Kinase, EC 2.7.1.148
   4--cytidine5-diphospho-2-C-methyl-D-erythritol + ATP <=> 2-phospho-4--cytidine5-diphospho-2-C-methyl-D-erythritol + ADP + H+  (cytosol)
   Genes: fma:FMG_0552

2. (E)-4-hydroxy-3-methylbut-2-en-1-yl-diphosphate:oxidized ferredoxin, EC 1.17.7.1
   2-C-methyl-D-erythritol2-4-cyclodiphosphate + 2 H+ + 2 Reducedferredoxin <=> H2O + 1-Hydroxy-2-methyl-2-butenyl 4-diphosphate + 2 Oxidizedferredoxin  (cytosol)
   Genes: fma:FMG_0730

3. (E)-4-hydroxy-3-methylbut-2-en-1-yl diphosphate reductase, EC 1.17.1.2
   1-Hydroxy-2-methyl-2-butenyl 4-diphosphate + NADH + H+ => DMAPP + H2O + NAD  (cytosol)
   Genes: piv:NCTC13079_00754

4. (2E,6E)-farnesyl diphosphate synthetase, EC 2.5.1.1
   Isopentenyldiphosphate + DMAPP => PPi + H+ + Geranyldiphosphate  (cytosol)
   Genes: fma:FMG_0840

5. (2E,6E)-farnesyl diphosphate synthase, EC 2.5.1.10
   Geranyldiphosphate + Isopentenyldiphosphate => PPi + H+ + Farnesyldiphosphate  (cytosol)
   Genes: fma:FMG_0840

6. Heppp Synthase, EC 2.5.1.30
   Farnesyldiphosphate + 4 Isopentenyldiphosphate => all-trans-Heptaprenyl diphosphate + 4 PPi + 4 H+  (cytosol)
   Genes: sth:STH903 or fma:FMG_0356

7. Trans,Trans-Farnesyl-Diphosphate:Isopentenyl-Diphosphate Farnesyltranstransferase, EC 2.5.1.29
   Isopentenyldiphosphate + Farnesyldiphosphate => Geranylgeranyl diphosphate + PPi + H+  (cytosol)
   Genes: fma:FMG_0840

8. Isopentenylpyrophosphate Isomerase, EC 5.3.3.2
   Isopentenyldiphosphate <=> DMAPP  (cytosol)
   Genes: fma:FMG_1144

9. (E)-4-hydroxy-3-methylbut-2-en-1-yl diphosphate reductase, EC 1.17.1.2
   NADPH + H+ + 1-Hydroxy-2-methyl-2-butenyl 4-diphosphate => H2O + NADP + Isopentenyldiphosphate  (cytosol)
   Genes: piv:NCTC13079_00754

10. Di-Trans,Poly-Cis-Decaprenyl-Diphosphate:Isopentenyl-Diphosphate, EC 2.5.1.31
   7 Isopentenyldiphosphate + trans,trans,cis-Geranylgeranyl diphosphate => Bactoprenyl diphosphate + 7 PPi + 7 H+  (cytosol)
   Genes: fma:FMG_0727

11. Isopentenyl Phosphate Kinase, EC 2.7.4.-, 2.7.4.26
   Isopentenyl phosphate + ATP + H+ <=> ADP + Isopentenyldiphosphate  (cytosol)

12. 2-C-methyl-D-erythritol 2,4-cyclodiphosphate synthase, EC 4.6.1.12
   CMP + 2-C-methyl-D-erythritol2-4-cyclodiphosphate => 2-phospho-4--cytidine5-diphospho-2-C-methyl-D-erythritol  (cytosol)
   Genes: fma:FMG_1229

13. (R)-Mevalonate:NADP+ oxidoreductase (CoA acylating), EC 1.1.1.34
   Mevalonic acid + 2 NADP + CoA <=> 2 NADPH + 2 H+ + HMG-CoA  (cytosol)

Genes: fma:FMG_0727, sth:STH903, fma:FMG_0356, piv:NCTC13079_00754, fma:FMG_0840, fma:FMG_1144, fma:FMG_0552, fma:FMG_0730, fma:FMG_1229